Cardiolipin Biosynthesis CL(18:2(9Z,12Z)/22:6(4Z,7Z,10Z,13Z,16Z,19Z)/14:0/18:4(6Z,9Z,12Z,15Z)) (SMP0255727)

Organism: Homo sapiens
Category: Metabolic

Summary
Cardiolipin (CL) is an important component of the inner mitochondrial membrane where it constitutes about 20% of the total lipid composition. It is essential for the optimal function of numerous enzymes that are involved in mitochondrial energy metabolism (Wikipedia). Cardiolipin biosynthesis occurs mainly in the mitochondria, but there also exists an alternative synthesis route for CDP-diacylglycerol that takes place in the endoplasmic reticulum. This second route may supplement this pathway. All membrane-localized enzymes are coloured dark green in the image. First, dihydroxyacetone phosphate (or glycerone phosphate) from glycolysis is used by the cytosolic enzyme glycerol-3-phosphate dehydrogenase [NAD(+)] to synthesize sn-glycerol 3-phosphate. Second, the mitochondrial outer membrane enzyme glycerol-3-phosphate acyltransferase esterifies an acyl-group to the sn-1 position of sn-glycerol 3-phosphate to form 1-acyl-sn-glycerol 3-phosphate (lysophosphatidic acid or LPA). Third, the enzyme 1-acyl-sn-glycerol-3-phosphate acyltransferase converts LPA into phosphatidic acid (PA or 1,2-diacyl-sn-glycerol 3-phosphate) by esterifying an acyl-group to the sn-2 position of the glycerol backbone. PA is then transferred to the inner mitochondrial membrane to continue cardiolipin synthesis. Fourth, magnesium-dependent phosphatidate cytidylyltransferase catalyzes the conversion of PA into CDP-diacylglycerol. Fifth, CDP-diacylglycerol--glycerol-3-phosphate 3-phosphatidyltransferase synthesizes phosphatidylglycerophosphate (PGP). Sixth, phosphatidylglycerophosphatase and protein-tyrosine phosphatase dephosphorylates PGP to form phosphatidylglycerol (PG). Last, cardiolipin synthase catalyzes the synthesis of cardiolipin by transferring a phosphatidyl group from a second CDP-diacylglycerol to PG. It requires a divalent metal cation cofactor.

Reactions among these elements
1. Dihydroxyacetone phosphate + NADH => Glycerol 3-phosphate + NAD; enzyme: Glycerol-3-phosphate dehydrogenase [NAD(+)], cytoplasmic (GPD1)
2. Linoleoyl-CoA + Glycerol 3-phosphate => Coenzyme A + LysoPA(18:2(9Z,12Z)/0:0); enzyme: Glycerol-3-phosphate acyltransferase (GPAM), glycerol-3-phosphate acyltransferase
3. LysoPA(18:2(9Z,12Z)/0:0) + Docosahexaenoyl-CoA => PA(18:2(9Z,12Z)/22:6(4Z,7Z,10Z,13Z,16Z,19Z)) + Coenzyme A; enzyme: 1-Acyl-sn-glycerol-3-phosphate acyltransferase epsilon (AGPAT5)
4. Cytidine triphosphate + PA(18:2(9Z,12Z)/22:6(4Z,7Z,10Z,13Z,16Z,19Z)) => Pyrophosphate + CDP-DG(18:2(9Z,12Z)/22:6(4Z,7Z,10Z,13Z,16Z,19Z)); enzyme: Phosphatidate cytidylyltransferase 2 (CDS2)
5. CDP-DG(18:2(9Z,12Z)/22:6(4Z,7Z,10Z,13Z,16Z,19Z)) + Glycerol 3-phosphate => PGP(18:2(9Z,12Z)/22:6(4Z,7Z,10Z,13Z,16Z,19Z)) + Cytidine monophosphate; enzyme: CDP-diacylglycerol--glycerol-3-phosphate 3-phosphatidyltransferase, mitochondrial (PGS1)

Proteins
Glycerol-3-phosphate dehydrogenase [NAD(+)], cytoplasmic (GPD1, P21695); 1-Acyl-sn-glycerol-3-phosphate acyltransferase epsilon (AGPAT5, Q9NUQ2); Phosphatidate cytidylyltransferase 2 (CDS2, O95674); CDP-diacylglycerol--glycerol-3-phosphate 3-phosphatidyltransferase, mitochondrial (PGS1, Q32NB8); Phosphatidylglycerophosphatase and protein-tyrosine phosphatase 1 (PTPMT1, Q8WUK0); Cardiolipin synthase (CRLS1, Q9UJA2); Glycerol-3-phosphate acyltransferase

Genes in the diagram
GPAM

Metabolites
CDP-DG(18:2(9Z,12Z)/22:6(4Z,7Z,10Z,13Z,16Z,19Z)); Coenzyme A; Cytidine monophosphate; Cytidine triphosphate; Dihydroxyacetone phosphate; Docosahexaenoyl-CoA; Glycerol 3-phosphate; Hydrogen Ion; Linoleoyl-CoA; LysoPA(18:2(9Z,12Z)/0:0); NAD; NADH; PA(18:2(9Z,12Z)/22:6(4Z,7Z,10Z,13Z,16Z,19Z)); PG(16:0/16:0); PGP(18:2(9Z,12Z)/22:6(4Z,7Z,10Z,13Z,16Z,19Z)); Phosphate; Pyrophosphate; Water

References
PMID 16678169, PMID 21173190, PMID 22409430, PMID 16460752, PMID 24549054, PMID 7772607, PMID 14702039, PMID 17974005